Tyrosine, Tryptophan, and Phenylalanine Metabolism in an organism or community that the file does not name
Subsystem of iSBO_1134 (pascalaldo/bigg_models_data), a genome-scale metabolic model of an organism or community that the file does not name. It holds 20 reactions and 21 genes.
The model file names no subsystems; reactions are grouped by the subsystem or pathway that their identifiers have in BiGG, VMH, KEGG or MetaCyc, so a group may be only a fragment of its pathway.

- D-Erythrose 4-phosphate + H2O + Phosphoenolpyruvate => 2-Dehydro-3-deoxy-D-arabino-heptonate 7-phosphate + Phosphate in the cytosol. 3-deoxy-D-arabino-heptulosonate 7-phosphate synthetase (EC 2.5.1.54), encoded by SBO_2639 or SBO_0609 or SBO_1424.
- 2-Dehydro-3-deoxy-D-arabino-heptonate 7-phosphate => 3-Dehydroquinate + Phosphate in the cytosol. 3-dehydroquinate synthase (EC 4.2.3.4), encoded by SBO_3376.
- 3-Dehydroquinate => 3-Dehydroshikimate + H2O in the cytosol. 3-dehydroquinate dehydratase, irreversible (EC 4.2.1.10), encoded by SBO_1438.
- 3-Dehydroshikimate + H+ + NADPH <=> NADP+ + Shikimate in the cytosol. shikimate dehydrogenase (EC 1.1.1.25, 1.1.1.282), encoded by SBO_3275.
- ATP + Shikimate => ADP + H+ + Shikimate 5-phosphate in the cytosol. shikimate kinase (EC 2.7.1.71), encoded by SBO_3377 or SBO_0283.
- Phosphoenolpyruvate + Shikimate 5-phosphate <=> 5-O-(1-Carboxyvinyl)-3-phosphoshikimate + Phosphate in the cytosol. 3-phosphoshikimate 1-carboxyvinyltransferase (EC 2.5.1.19), encoded by SBO_2194.
- 5-O-(1-Carboxyvinyl)-3-phosphoshikimate => chorismate + Phosphate in the cytosol. chorismate synthase (EC 4.2.3.5), encoded by SBO_2366.
- chorismate + L-Glutamine => Anthranilate + L-Glutamate + H+ + Pyruvate in the cytosol. anthranilate synthase (EC 4.1.3.27), encoded by SBO_1803 and SBO_1802.
- Anthranilate + 5-Phospho-alpha-D-ribose 1-diphosphate => Diphosphate + N-(5-Phospho-D-ribosyl)anthranilate in the cytosol. anthranilate phosphoribosyltransferase (EC 2.4.2.18), encoded by SBO_1803.
- N-(5-Phospho-D-ribosyl)anthranilate => 1-(2-Carboxyphenylamino)-1-deoxy-D-ribulose 5-phosphate in the cytosol. phosphoribosylanthranilate isomerase (irreversible) (EC 5.3.1.24), encoded by SBO_1804.
- 1-(2-Carboxyphenylamino)-1-deoxy-D-ribulose 5-phosphate + H+ => C'-(3-Indolyl)-glycerol 3-phosphate + CO2 + H2O in the cytosol. indole-3-glycerol-phosphate synthase (EC 4.1.1.48), encoded by SBO_1804.
- C'-(3-Indolyl)-glycerol 3-phosphate + L-Serine => Glyceraldehyde 3-phosphate + H2O + L-Tryptophan in the cytosol. tryptophan synthase (indoleglycerol phosphate) (EC 4.2.1.20), encoded by SBO_1806 and SBO_1805.
- C'-(3-Indolyl)-glycerol 3-phosphate => Glyceraldehyde 3-phosphate + Indole in the cytosol. tryptophan synthase (indoleglycerol phosphate) (EC 4.1.2.8, 4.2.1.20), encoded by SBO_1806 and SBO_1805.
- Indole + L-Serine => H2O + L-Tryptophan in the cytosol. tryptophan synthase (indole) (EC 4.2.1.122, 4.2.1.20), encoded by SBO_1806 and SBO_1805.
- 2-Oxoglutarate + L-Phenylalanine <=> L-Glutamate + Phenylpyruvate in the cytosol. phenylalanine transaminase (EC 2.6.1.1, 2.6.1.5, 2.6.1.57), encoded by SBO_4063 or SBO_2219 or SBO_3781.
- 2-Oxoglutarate + L-Tyrosine <=> 3-(4-Hydroxyphenyl)pyruvate + L-Glutamate in the cytosol. tyrosine transaminase (EC 2.6.1.1, 2.6.1.5, 2.6.1.57), encoded by SBO_4063 or SBO_2219.
- chorismate => Prephenate in the cytosol. chorismate mutase (EC 5.4.99.5), encoded by SBO_2637 or SBO_2638.
- NAD+ + Prephenate => 3-(4-Hydroxyphenyl)pyruvate + CO2 + NADH in the cytosol. prephenate dehydrogenase (EC 1.3.1.12), encoded by SBO_2638.
- H+ + Prephenate => CO2 + H2O + Phenylpyruvate in the cytosol. prephenate dehydratase (EC 4.2.1.51, 4.2.1.91), encoded by SBO_2637.
- H2O + Phosphotyrosine => Phosphate + L-Tyrosine in the periplasm. phospho-L-tyrosine phosphatase (periplasmic), encoded by SBO_4084.